One subsystem of EromaleaeSJ2008 (maureencarey/paradigm), a genome-scale metabolic model of an organism or community that the file does not name: 38 reactions and 30 genes.
The model file names no subsystems; reactions are grouped by the subsystem or pathway that their identifiers have in BiGG, VMH, KEGG or MetaCyc, so a group may be only a fragment of its pathway.

1. Dihydrofolate synthase, EC 6.3.2.12, 6.3.2.17
   ATP + Dihydropteroate + L-Glutamate → ADP + 7,8-Dihydrofolate + H+ + Phosphate  (cytoplasm)
   Genes: EROM_061610-t26_1-p1
   Rhea 23586, 23585; KEGG R02237; MetaNetX MNXR140043

2. Dihydrofolate reductase, EC 1.5.1.3
   7,8-Dihydrofolate + H+ + Nicotinamide adenine dinucleotide phosphate - reduced → Nicotinamide adenine dinucleotide phosphate + 5,6,7,8-Tetrahydrofolate  (cytoplasm)
   Genes: EROM_011270-t26_1-p1 or EROM_011280-t26_1-p1
   Rhea 15009, 15012; KEGG R00939; MetaNetX MNXR97401

3. Erythrose 4-phosphate dehydrogenase, EC 1.2.1.72
   D-Erythrose 4-phosphate + H2O + Nicotinamide adenine dinucleotide → 4-Phospho-D-erythronate + 2 H+ + Nicotinamide adenine dinucleotide - reduced  (cytoplasm)
   Genes: EROM_070750-t26_1-p1
   Rhea 12057, 12058; KEGG R01825; MetaNetX MNXR97842

4. Glutamyl-tRNA synthetase, EC 6.1.1.24, 6.1.1.17
   ATP + L-Glutamate + TRNA (Glu) → AMP + L-Glutamyl-tRNA(Glu) + Diphosphate  (cytoplasm)
   Genes: EROM_021120-t26_1-p1
   KEGG R05578; MetaNetX MNXR100295

5. Glutathione oxidoreductase, EC 1.8.1.7
   Oxidized glutathione + H+ + Nicotinamide adenine dinucleotide phosphate - reduced → 2 Reduced glutathione + Nicotinamide adenine dinucleotide phosphate  (cytoplasm)
   Genes: EROM_090760 or EROM_051450-t26_1-p1
   Rhea 11743, 11742; KEGG R00115; MetaNetX MNXR100098

6. Formaldehyde glutathione ligase (spontaneous), EC 4.4.1.22
   Formaldehyde + Reduced glutathione → Hydroxymethylglutathione  (cytoplasm)
   Genes: EROM_080800
   Rhea 22488, 22489; KEGG R06982; MetaNetX MNXR99239

7. Molybdopterin synthase sulfurylase
   ATP + H+ + MoaD Protein with carboxylate → MoaD Protein with bound AMP + Diphosphate  (cytoplasm)
   Genes: EROM_021250-t26_1-p1 or EROM_031160-t26_1-p1
   MetaNetX MNXR101736

8. MoaD sulfuration (nadh, assumed)
   IscS with bound sulfur + MoaD Protein with bound AMP + Nicotinamide adenine dinucleotide - reduced → AMP + IscS sulfur acceptor protein + MoaD Protein with thiocarboxylate + Nicotinamide adenine dinucleotide  (cytoplasm)
   Genes: EROM_111660-t26_1-p1
   MetaNetX MNXR101682

9. ISC Cysteine desulfuration
   L-Cysteine + IscS sulfur acceptor protein → L-Alanine + IscS with bound sulfur  (cytoplasm)
   Genes: EROM_111660-t26_1-p1
   MetaNetX MNXR100790

10. 8-amino-7-oxononanoate synthase, EC 2.3.1.47
   L-Alanine + Pimeloyl-[acyl-carrier protein] → 8-Amino-7-oxononanoate + Acyl carrier protein + CO2  (cytoplasm)
   Genes: EROM_050740-t26_1-p1
   KEGG R10124; MetaNetX MNXR95855

11. 8-amino-7-oxononanoate synthase, EC 2.3.1.47
   L-Alanine + H+ + Pimeloyl-CoA → 8-Amino-7-oxononanoate + CO2 + Coenzyme A  (cytoplasm)
   Genes: EROM_050740-t26_1-p1
   Rhea 20714, 20713; KEGG R03210; MetaNetX MNXR95854

12. Alanine transaminase
   L-Alanine + Pyridoxal 5'-phosphate → Pyridoxamine 5'-phosphate + Pyruvate  (cytoplasm)
   Genes: EROM_011260-t26_1-p1
   Rhea 30025, 30024; MetaNetX MNXR95699

13. 1-deoxy-D-xylulose 5-phosphate synthase, EC 2.2.1.7
   Glyceraldehyde 3-phosphate + H+ + Pyruvate → CO2 + 1-deoxy-D-xylulose 5-phosphate  (cytoplasm)
   Genes: EROM_111790 or EROM_041150-t26_1-p1
   Rhea 12606, 12607; KEGG R05636; MetaNetX MNXR97831

14. Thiazole phosphate synthesis
   ATP + L-Cysteine + 1-deoxy-D-xylulose 5-phosphate + L-Tyrosine → 4-Hydroxy-benzyl alcohol + 4-Methyl-5-(2-phosphoethyl)-thiazole + L-Alanine + AMP + CO2 + H2O + H+ + Diphosphate  (cytoplasm)
   Genes: EROM_030810-t26_1-p1 or EROM_111660-t26_1-p1
   MetaNetX MNXR104858

15. Thiazole phosphate synthesis
   ATP + Dehydroglycine + 1-deoxy-D-xylulose 5-phosphate + H+ + IscS with bound sulfur + Nicotinamide adenine dinucleotide phosphate - reduced → 4-Methyl-5-(2-phosphoethyl)-thiazole + AMP + CO2 + 2 H2O + IscS sulfur acceptor protein + Nicotinamide adenine dinucleotide phosphate + Diphosphate  (cytoplasm)
   Genes: EROM_111660-t26_1-p1
   MetaNetX MNXR104861

16. ISC [2Fe-2S] Synthesis
   Flavin adenine dinucleotide reduced + 2 Fe2+ + 2 IscS with bound sulfur + IscU scaffold protein → Flavin adenine dinucleotide oxidized + 6 H+ + 2 IscS sulfur acceptor protein + IscU with bound [2Fe-2S] cluster  (cytoplasm)
   Genes: (EROM_010290-t26_1-p1 and EROM_111660-t26_1-p1) or EROM_010290-t26_1-p1 or EROM_111660-t26_1-p1
   MetaNetX MNXR100767

17. ISC [2Fe-2S] Synthesis II
   Flavin adenine dinucleotide reduced + 2 Fe2+ + 2 IscS with bound sulfur + IscU with bound [2Fe-2S] cluster → Flavin adenine dinucleotide oxidized + 6 H+ + 2 IscS sulfur acceptor protein + IscU with two bound [2Fe-2S] clusters  (cytoplasm)
   Genes: (EROM_010290-t26_1-p1 and EROM_111660-t26_1-p1) or EROM_010290-t26_1-p1 or EROM_111660-t26_1-p1
   MetaNetX MNXR100768

18. ISC [4Fe-4S] Reduction
   Flavin adenine dinucleotide reduced + 2 H+ + IscU with two bound [2Fe-2S] clusters → Flavin adenine dinucleotide oxidized + IscU with bound [4Fe-4S] cluster  (cytoplasm)
   Genes: EROM_010290-t26_1-p1
   MetaNetX MNXR100770

19. ISC [4Fe-4S] Transfer
   4 H+ + IscU with bound [4Fe-4S] cluster → [4Fe-4S] iron-sulfur cluster + IscU scaffold protein  (cytoplasm)
   Genes: EROM_010290-t26_1-p1
   MetaNetX MNXR100771

20. ISC [2Fe-2S] regeneration
   [2Fe-1S] desulfurated iron-sulfur cluster + IscS with bound sulfur + IscU scaffold protein → 4 H+ + IscS sulfur acceptor protein + IscU with bound [2Fe-2S] cluster  (cytoplasm)
   Genes: (EROM_010290-t26_1-p1 and EROM_111660-t26_1-p1) or EROM_010290-t26_1-p1 or EROM_111660-t26_1-p1
   MetaNetX MNXR100766

21. ISC [2Fe-2S] Transfer
   4 H+ + IscU with bound [2Fe-2S] cluster → [2Fe-2S] iron-sulfur cluster + IscU scaffold protein  (cytoplasm)
   Genes: EROM_010290-t26_1-p1
   MetaNetX MNXR100769

22. NAD kinase, EC 2.7.1.23
   ATP + Nicotinamide adenine dinucleotide → ADP + H+ + Nicotinamide adenine dinucleotide phosphate  (cytoplasm)
   Genes: EROM_071010-t26_1-p1
   Rhea 18629, 18630; KEGG R00104; MetaNetX MNXR101882

23. Pantothenate synthase, EC 6.3.2.1
   Beta-Alanine + ATP + (R)-Pantoate → AMP + H+ + (R)-Pantothenate + Diphosphate  (cytoplasm)
   Genes: EROM_031140-t26_1-p1
   Rhea 10915, 10914; KEGG R02473; MetaNetX MNXR102345

24. Dephospho-CoA kinase, EC 2.7.1.24
   ATP + Dephospho-CoA → ADP + Coenzyme A + H+  (cytoplasm)
   Genes: EROM_110120-t26_1-p1
   Rhea 18247, 18248; KEGG R00130; MetaNetX MNXR97762

25. Flavin reductase, EC 1.5.1.30, 1.5.1.41
   H+ + Nicotinamide adenine dinucleotide phosphate - reduced + Riboflavin C17H20N4O6 → Nicotinamide adenine dinucleotide phosphate + Reduced riboflavin  (cytoplasm)
   Genes: EROM_050200-t26_1-p1
   Rhea 19377, 19380; KEGG R05707; MetaNetX MNXR99601

26. FMN reductase, EC 1.5.1.38, 1.5.1.39, 1.5.1.-
   FMN + H+ + Nicotinamide adenine dinucleotide phosphate - reduced → Reduced FMN + Nicotinamide adenine dinucleotide phosphate  (cytoplasm)
   Genes: EROM_050200-t26_1-p1
   Rhea 21626, 50758; KEGG R05706; MetaNetX MNXR99597

27. Isopentenyl-diphosphate D-isomerase, EC 5.3.3.2
   Isopentenyl diphosphate → Dimethylallyl diphosphate  (cytoplasm)
   Genes: EROM_020140-t26_1-p1
   Rhea 23287, 23285; KEGG R01123; MetaNetX MNXR100796

28. Dimethylallyltranstransferase, EC 2.5.1.1
   Dimethylallyl diphosphate + Isopentenyl diphosphate → Geranyl diphosphate + Diphosphate  (cytoplasm)
   Genes: EROM_111700-t26_1-p1
   Rhea 22409, 22410; KEGG R01658; MetaNetX MNXR97512

29. Geranyltranstransferase, EC 2.5.1.10
   Geranyl diphosphate + Isopentenyl diphosphate → Farnesyl diphosphate + Diphosphate  (cytoplasm)
   Genes: EROM_091910-t26_1-p1 or EROM_111700-t26_1-p1
   Rhea 19362, 19364; KEGG R02003; MetaNetX MNXR99634

30. Undecaprenyl diphosphate synthase, EC 2.5.1.31
   Farnesyl diphosphate + 8 Isopentenyl diphosphate → 8 Diphosphate + Undecaprenyl diphosphate  (cytoplasm)
   Genes: EROM_091910-t26_1-p1
   MetaNetX MNXR105043

31. D-alanine transaminase
   D-Alanine + Pyridoxal 5'-phosphate → Pyridoxamine 5'-phosphate + Pyruvate  (cytoplasm)
   Genes: EROM_011260-t26_1-p1
   Rhea 28562, 28565; KEGG R01147; MetaNetX MNXR95697

32. FAD reductase, EC 1.5.1.30, 1.5.1.45
   Flavin adenine dinucleotide oxidized + H+ + Nicotinamide adenine dinucleotide phosphate - reduced → Flavin adenine dinucleotide reduced + Nicotinamide adenine dinucleotide phosphate  (cytoplasm)
   Genes: EROM_050200-t26_1-p1
   Rhea 30151, 30154; KEGG R09520; MetaNetX MNXR99216

33. Dihydroneopterin triphosphate pyrophosphatase, EC 3.6.1.67
   2-Amino-4-hydroxy-6-(erythro-1,2,3-trihydroxypropyl)dihydropteridine triphosphate + H2O → Dihydroneopterin monophosphate + H+ + Diphosphate  (cytoplasm)
   Genes: EROM_071080-t26_1-p1
   Rhea 25304, 25305; KEGG R04638; MetaNetX MNXR97680

34. Dihydroneopterin monophosphate dephosphorylase, EC 3.6.1.-
   Dihydroneopterin monophosphate + H2O → Dihydroneopterin + Phosphate  (cytoplasm)
   Genes: EROM_071080-t26_1-p1
   Rhea 25306, 25309; KEGG R04621; MetaNetX MNXR126238

35. NAD diphosphatase, EC 3.6.1.22, 3.6.1.9
   H2O + Nicotinamide adenine dinucleotide → AMP + 2 H+ + NMN  (cytoplasm)
   Genes: EROM_051600-t26_1-p1
   Rhea 11802, 11800; KEGG R00103; MetaNetX MNXR101861

36. Thiamin pyrophosphatase, EC 3.6.1.-, 3.6.1.15
   H2O + Thiamine diphosphate → H+ + Phosphate + Thiamin monophosphate  (cytoplasm)
   Genes: EROM_040960 or EROM_070060 or EROM_071130 or EROM_100030
   Rhea 27998, 28000; KEGG R00615; MetaNetX MNXR104756

37. NADP phosphatase, EC 3.1.3.1, 3.1.3.2, 3.1.3.-
   H2O + Nicotinamide adenine dinucleotide phosphate → Nicotinamide adenine dinucleotide + Phosphate  (cytoplasm)
   Rhea 28053, 28051; KEGG R00118; MetaNetX MNXR101798

38. NAD diphosphatase (extracellular), EC 3.6.1.22, 3.6.1.9
   H2O + Nicotinamide adenine dinucleotide → AMP + 2 H+ + NMN  (extracellular)
   Rhea 11802, 11800; KEGG R00103; MetaNetX MNXR101861

Genes: EROM_061610-t26_1-p1, EROM_070750-t26_1-p1, EROM_021120-t26_1-p1, EROM_090760, EROM_051450-t26_1-p1, EROM_010290-t26_1-p1, EROM_111660-t26_1-p1, EROM_021250-t26_1-p1, EROM_031160-t26_1-p1, EROM_071010-t26_1-p1, EROM_031140-t26_1-p1, EROM_030810-t26_1-p1, EROM_050740-t26_1-p1, EROM_071080-t26_1-p1, EROM_110120-t26_1-p1, EROM_111790, EROM_041150-t26_1-p1, EROM_050200-t26_1-p1, EROM_020140-t26_1-p1, EROM_091910-t26_1-p1, EROM_011260-t26_1-p1, EROM_011270-t26_1-p1, EROM_011280-t26_1-p1, EROM_111700-t26_1-p1, EROM_051600-t26_1-p1, EROM_040960, EROM_070060, EROM_071130, EROM_100030, EROM_080800

Subsystem: Cofactor and Prosthetic Group Biosynthesis